Metabolic pathways - Citrobacter enshiensis (part 1 of 9)
KEGG pathway cens01100
Organism: Citrobacter enshiensis (Prokaryotes > Bacteria > Enterobacteria > Citrobacter)
The steps and any description are KEGG's general ones. This genome's genes are matched to them by orthology.
Class: Pathway map

Fatty acid biosynthesis, elongation (module M00083, complete in this genome):
Step 1: Acetyl-[acyl-carrier protein] + Malonyl-[acyl-carrier protein] <=> Acetoacetyl-[acp]. Acetyl-[acyl-carrier protein] + Malonyl-[acyl-carrier protein] <=> Acetoacetyl-[acp] + CO2 + Acyl-carrier protein (R04355, EC 2.3.1.179, 2.3.1.41). Catalysed by 3-oxoacyl-[acyl-carrier-protein] synthase I: fabB (P2W74_07190); 3-oxoacyl-[acyl-carrier-protein] synthase II: fabF (P2W74_14095).
Step 2: Acetoacetyl-[acp] <=> (3R)-3-Hydroxybutanoyl-[acyl-carrier protein]. (3R)-3-Hydroxybutanoyl-[acyl-carrier protein] + NADP+ <=> Acetoacetyl-[acp] + NADPH + H+ (R04533, EC 1.1.1.100). Catalysed by 3-oxoacyl-[acyl-carrier protein] reductase: fabG (P2W74_14105).
Step 3: (3R)-3-Hydroxybutanoyl-[acyl-carrier protein] <=> But-2-enoyl-[acyl-carrier protein]. (3R)-3-Hydroxybutanoyl-[acyl-carrier protein] <=> But-2-enoyl-[acyl-carrier protein] + H2O (R04428, EC 4.2.1.59). Catalysed by 3-hydroxyacyl-[acyl-carrier protein] dehydratase / trans-2-decenoyl-[acyl-carrier protein] isomerase: fabA (P2W74_14730).
Step 4: But-2-enoyl-[acyl-carrier protein] <=> Butyryl-[acp]. Butyryl-[acp] + NAD+ <=> But-2-enoyl-[acyl-carrier protein] + NADH + H+ (R04429, EC 1.3.1.9). Catalysed by enoyl-[acyl-carrier protein] reductase I: fabI (P2W74_11200). Alternatively: Butyryl-[acp] + NADP+ <=> But-2-enoyl-[acyl-carrier protein] + NADPH + H+ (R04430, EC 1.3.1.10). Catalysed by enoyl-[acyl-carrier protein] reductase I: fabI.
Step 5: Butyryl-[acp] + Malonyl-[acyl-carrier protein] <=> 3-Oxohexanoyl-[acp]. Butyryl-[acp] + Malonyl-[acyl-carrier protein] <=> 3-Oxohexanoyl-[acp] + CO2 + Acyl-carrier protein (R04952, EC 2.3.1.179, 2.3.1.41). Catalysed by 3-oxoacyl-[acyl-carrier-protein] synthase I: fabB; 3-oxoacyl-[acyl-carrier-protein] synthase II: fabF.
Step 6: 3-Oxohexanoyl-[acp] <=> (3R)-3-Hydroxyhexanoyl-[acyl-carrier protein]. (3R)-3-Hydroxyhexanoyl-[acyl-carrier protein] + NADP+ <=> 3-Oxohexanoyl-[acp] + NADPH + H+ (R04953, EC 1.1.1.100). Catalysed by 3-oxoacyl-[acyl-carrier protein] reductase: fabG.
Step 7: (3R)-3-Hydroxyhexanoyl-[acyl-carrier protein] <=> trans-Hex-2-enoyl-[acp]. (3R)-3-Hydroxyhexanoyl-[acyl-carrier protein] <=> trans-Hex-2-enoyl-[acp] + H2O (R04954, EC 4.2.1.59). Catalysed by 3-hydroxyacyl-[acyl-carrier protein] dehydratase / trans-2-decenoyl-[acyl-carrier protein] isomerase: fabA.
Step 8: trans-Hex-2-enoyl-[acp] <=> Hexanoyl-[acp]. Hexanoyl-[acp] + NAD+ <=> trans-Hex-2-enoyl-[acp] + NADH + H+ (R04955, EC 1.3.1.9). Catalysed by enoyl-[acyl-carrier protein] reductase I: fabI. Alternatively: Hexanoyl-[acp] + NADP+ <=> trans-Hex-2-enoyl-[acp] + NADPH + H+ (R04956, EC 1.3.1.10). Catalysed by enoyl-[acyl-carrier protein] reductase I: fabI.
Step 9: Hexanoyl-[acp] + Malonyl-[acyl-carrier protein] <=> 3-Oxooctanoyl-[acp]. Hexanoyl-[acp] + Malonyl-[acyl-carrier protein] <=> 3-Oxooctanoyl-[acp] + CO2 + Acyl-carrier protein (R04957, EC 2.3.1.179, 2.3.1.41). Catalysed by 3-oxoacyl-[acyl-carrier-protein] synthase I: fabB; 3-oxoacyl-[acyl-carrier-protein] synthase II: fabF.
Step 10: 3-Oxooctanoyl-[acp] <=> (3R)-3-Hydroxyoctanoyl-[acyl-carrier protein]. (3R)-3-Hydroxyoctanoyl-[acyl-carrier protein] + NADP+ <=> 3-Oxooctanoyl-[acp] + NADPH + H+ (R04536, EC 1.1.1.100). Catalysed by 3-oxoacyl-[acyl-carrier protein] reductase: fabG.
Step 11: (3R)-3-Hydroxyoctanoyl-[acyl-carrier protein] <=> trans-Oct-2-enoyl-[acp]. (3R)-3-Hydroxyoctanoyl-[acyl-carrier protein] <=> trans-Oct-2-enoyl-[acp] + H2O (R04537, EC 4.2.1.59). Catalysed by 3-hydroxyacyl-[acyl-carrier protein] dehydratase / trans-2-decenoyl-[acyl-carrier protein] isomerase: fabA.
Step 12: trans-Oct-2-enoyl-[acp] <=> Octanoyl-[acp]. Octanoyl-[acp] + NAD+ <=> trans-Oct-2-enoyl-[acp] + NADH + H+ (R04958, EC 1.3.1.9). Catalysed by enoyl-[acyl-carrier protein] reductase I: fabI. Alternatively: Octanoyl-[acp] + NADP+ <=> trans-Oct-2-enoyl-[acp] + NADPH + H+ (R04959, EC 1.3.1.10). Catalysed by enoyl-[acyl-carrier protein] reductase I: fabI.
Step 13: Octanoyl-[acp] + Malonyl-[acyl-carrier protein] <=> 3-Oxodecanoyl-[acp]. Octanoyl-[acp] + Malonyl-[acyl-carrier protein] <=> 3-Oxodecanoyl-[acp] + CO2 + Acyl-carrier protein (R04960, EC 2.3.1.179, 2.3.1.41). Catalysed by 3-oxoacyl-[acyl-carrier-protein] synthase I: fabB; 3-oxoacyl-[acyl-carrier-protein] synthase II: fabF.
Step 14: 3-Oxodecanoyl-[acp] <=> (3R)-3-Hydroxydecanoyl-[acyl-carrier protein]. (3R)-3-Hydroxydecanoyl-[acyl-carrier protein] + NADP+ <=> 3-Oxodecanoyl-[acp] + NADPH (R04534, EC 1.1.1.100). Catalysed by 3-oxoacyl-[acyl-carrier protein] reductase: fabG.
Step 15: (3R)-3-Hydroxydecanoyl-[acyl-carrier protein] <=> trans-Dec-2-enoyl-[acp]. (3R)-3-Hydroxydecanoyl-[acyl-carrier protein] <=> trans-Dec-2-enoyl-[acp] + H2O (R04535, EC 4.2.1.59). Catalysed by 3-hydroxyacyl-[acyl-carrier protein] dehydratase / trans-2-decenoyl-[acyl-carrier protein] isomerase: fabA.
Step 16: trans-Dec-2-enoyl-[acp] <=> Decanoyl-[acp]. Decanoyl-[acp] + NAD+ <=> trans-Dec-2-enoyl-[acp] + NADH + H+ (R04961, EC 1.3.1.9). Catalysed by enoyl-[acyl-carrier protein] reductase I: fabI. Alternatively: Decanoyl-[acp] + NADP+ <=> trans-Dec-2-enoyl-[acp] + NADPH + H+ (R04962, EC 1.3.1.10). Catalysed by enoyl-[acyl-carrier protein] reductase I: fabI.
Step 17: Decanoyl-[acp] + Malonyl-[acyl-carrier protein] <=> 3-Oxododecanoyl-[acp]. Decanoyl-[acp] + Malonyl-[acyl-carrier protein] <=> 3-Oxododecanoyl-[acp] + CO2 + Acyl-carrier protein (R04963, EC 2.3.1.179, 2.3.1.41). Catalysed by 3-oxoacyl-[acyl-carrier-protein] synthase I: fabB; 3-oxoacyl-[acyl-carrier-protein] synthase II: fabF.
Step 18: 3-Oxododecanoyl-[acp] <=> (3R)-3-Hydroxydodecanoyl-[acyl-carrier protein]. (3R)-3-Hydroxydodecanoyl-[acyl-carrier protein] + NADP+ <=> 3-Oxododecanoyl-[acp] + NADPH + H+ (R04964, EC 1.1.1.100). Catalysed by 3-oxoacyl-[acyl-carrier protein] reductase: fabG.
Step 19: (3R)-3-Hydroxydodecanoyl-[acyl-carrier protein] <=> trans-Dodec-2-enoyl-[acp]. (3R)-3-Hydroxydodecanoyl-[acyl-carrier protein] <=> trans-Dodec-2-enoyl-[acp] + H2O (R04965, EC 4.2.1.59). Catalysed by 3-hydroxyacyl-[acyl-carrier protein] dehydratase / trans-2-decenoyl-[acyl-carrier protein] isomerase: fabA.
Step 20: trans-Dodec-2-enoyl-[acp] <=> Dodecanoyl-[acyl-carrier protein]. Dodecanoyl-[acyl-carrier protein] + NAD+ <=> trans-Dodec-2-enoyl-[acp] + NADH + H+ (R04724, EC 1.3.1.9). Catalysed by enoyl-[acyl-carrier protein] reductase I: fabI. Alternatively: Dodecanoyl-[acyl-carrier protein] + NADP+ <=> trans-Dodec-2-enoyl-[acp] + NADPH + H+ (R04725, EC 1.3.1.10). Catalysed by enoyl-[acyl-carrier protein] reductase I: fabI.
Step 21: Dodecanoyl-[acyl-carrier protein] + Malonyl-[acyl-carrier protein] <=> 3-Oxotetradecanoyl-[acp]. Dodecanoyl-[acyl-carrier protein] + Malonyl-[acyl-carrier protein] <=> 3-Oxotetradecanoyl-[acp] + CO2 + Acyl-carrier protein (R04726, EC 2.3.1.179, 2.3.1.41). Catalysed by 3-oxoacyl-[acyl-carrier-protein] synthase I: fabB; 3-oxoacyl-[acyl-carrier-protein] synthase II: fabF.
Step 22: 3-Oxotetradecanoyl-[acp] <=> (3R)-3-Hydroxytetradecanoyl-[acyl-carrier protein]. (3R)-3-Hydroxytetradecanoyl-[acyl-carrier protein] + NADP+ <=> 3-Oxotetradecanoyl-[acp] + NADPH + H+ (R04566, EC 1.1.1.100). Catalysed by 3-oxoacyl-[acyl-carrier protein] reductase: fabG.
Step 23: (3R)-3-Hydroxytetradecanoyl-[acyl-carrier protein] <=> trans-Tetradec-2-enoyl-[acp]. (3R)-3-Hydroxytetradecanoyl-[acyl-carrier protein] <=> trans-Tetradec-2-enoyl-[acp] + H2O (R04568, EC 4.2.1.59). Catalysed by 3-hydroxyacyl-[acyl-carrier protein] dehydratase / trans-2-decenoyl-[acyl-carrier protein] isomerase: fabA.
Step 24: trans-Tetradec-2-enoyl-[acp] <=> Tetradecanoyl-[acp]. Tetradecanoyl-[acp] + NAD+ <=> trans-Tetradec-2-enoyl-[acp] + NADH + H+ (R04966, EC 1.3.1.9). Catalysed by enoyl-[acyl-carrier protein] reductase I: fabI. Alternatively: Tetradecanoyl-[acp] + NADP+ <=> trans-Tetradec-2-enoyl-[acp] + NADPH + H+ (R04967, EC 1.3.1.10). Catalysed by enoyl-[acyl-carrier protein] reductase I: fabI.
Step 25: Tetradecanoyl-[acp] + Malonyl-[acyl-carrier protein] <=> 3-Oxohexadecanoyl-[acp]. Tetradecanoyl-[acp] + Malonyl-[acyl-carrier protein] <=> 3-Oxohexadecanoyl-[acp] + CO2 + Acyl-carrier protein (R04968, EC 2.3.1.179, 2.3.1.41). Catalysed by 3-oxoacyl-[acyl-carrier-protein] synthase I: fabB; 3-oxoacyl-[acyl-carrier-protein] synthase II: fabF.
Step 26: 3-Oxohexadecanoyl-[acp] <=> (3R)-3-Hydroxypalmitoyl-[acyl-carrier protein]. (3R)-3-Hydroxypalmitoyl-[acyl-carrier protein] + NADP+ <=> 3-Oxohexadecanoyl-[acp] + NADPH + H+ (R04543, EC 1.1.1.100). Catalysed by 3-oxoacyl-[acyl-carrier protein] reductase: fabG.
Step 27: (3R)-3-Hydroxypalmitoyl-[acyl-carrier protein] <=> trans-Hexadec-2-enoyl-[acp]. (3R)-3-Hydroxypalmitoyl-[acyl-carrier protein] <=> trans-Hexadec-2-enoyl-[acp] + H2O (R04544, EC 4.2.1.59). Catalysed by 3-hydroxyacyl-[acyl-carrier protein] dehydratase / trans-2-decenoyl-[acyl-carrier protein] isomerase: fabA.
Step 28: trans-Hexadec-2-enoyl-[acp] <=> Hexadecanoyl-[acp]. Hexadecanoyl-[acp] + NAD+ <=> trans-Hexadec-2-enoyl-[acp] + NADH + H+ (R04969, EC 1.3.1.9). Catalysed by enoyl-[acyl-carrier protein] reductase I: fabI. Alternatively: Hexadecanoyl-[acp] + NADP+ <=> trans-Hexadec-2-enoyl-[acp] + NADPH + H+ (R04970, EC 1.3.1.10). Catalysed by enoyl-[acyl-carrier protein] reductase I: fabI.

beta-Oxidation (module M00087, complete in this genome):
Step 1: Palmitoyl-CoA <=> trans-Hexadec-2-enoyl-CoA. Palmitoyl-CoA + FAD <=> trans-Hexadec-2-enoyl-CoA + FADH2 (R01279, EC 1.3.99.-). Catalysed by acyl-CoA dehydrogenase: fadE (P2W74_18395).
Step 2: trans-Hexadec-2-enoyl-CoA <=> (S)-3-Hydroxyhexadecanoyl-CoA. (S)-3-Hydroxyhexadecanoyl-CoA <=> trans-Hexadec-2-enoyl-CoA + H2O (R04738, EC 4.2.1.17). Catalysed by enoyl-CoA hydratase: P2W74_11640; 3-hydroxyacyl-CoA dehydrogenase / enoyl-CoA hydratase / 3-hydroxybutyryl-CoA epimerase: fadJ (P2W74_07140); 3-hydroxyacyl-CoA dehydrogenase / enoyl-CoA hydratase / 3-hydroxybutyryl-CoA epimerase / enoyl-CoA isomerase: fadB (P2W74_22765).
Step 3: (S)-3-Hydroxyhexadecanoyl-CoA <=> 3-Oxopalmitoyl-CoA. (S)-3-Hydroxyhexadecanoyl-CoA + NAD+ <=> 3-Oxopalmitoyl-CoA + NADH + H+ (R04737, EC 1.1.1.35). Catalysed by 3-hydroxyacyl-CoA dehydrogenase / enoyl-CoA hydratase / 3-hydroxybutyryl-CoA epimerase: fadJ; 3-hydroxyacyl-CoA dehydrogenase / enoyl-CoA hydratase / 3-hydroxybutyryl-CoA epimerase / enoyl-CoA isomerase: fadB.
Step 4: 3-Oxopalmitoyl-CoA <=> Tetradecanoyl-CoA + Acetyl-CoA. Tetradecanoyl-CoA + Acetyl-CoA <=> CoA + 3-Oxopalmitoyl-CoA (R03991, EC 2.3.1.16). Catalysed by acetyl-CoA acyltransferase: fadI (P2W74_07135), fadA (P2W74_22770).
Step 5: Tetradecanoyl-CoA <=> trans-Tetradec-2-enoyl-CoA. Tetradecanoyl-CoA + FAD <=> trans-Tetradec-2-enoyl-CoA + FADH2 (R03990, EC 1.3.99.-). Catalysed by acyl-CoA dehydrogenase: fadE.
Step 6: trans-Tetradec-2-enoyl-CoA <=> (S)-3-Hydroxytetradecanoyl-CoA. (S)-3-Hydroxytetradecanoyl-CoA <=> trans-Tetradec-2-enoyl-CoA + H2O (R04740, EC 4.2.1.17). Catalysed by enoyl-CoA hydratase: P2W74_11640; 3-hydroxyacyl-CoA dehydrogenase / enoyl-CoA hydratase / 3-hydroxybutyryl-CoA epimerase: fadJ; 3-hydroxyacyl-CoA dehydrogenase / enoyl-CoA hydratase / 3-hydroxybutyryl-CoA epimerase / enoyl-CoA isomerase: fadB.
Step 7: (S)-3-Hydroxytetradecanoyl-CoA <=> 3-Oxotetradecanoyl-CoA. (S)-3-Hydroxytetradecanoyl-CoA + NAD+ <=> 3-Oxotetradecanoyl-CoA + NADH (R04739, EC 1.1.1.35). Catalysed by 3-hydroxyacyl-CoA dehydrogenase / enoyl-CoA hydratase / 3-hydroxybutyryl-CoA epimerase: fadJ; 3-hydroxyacyl-CoA dehydrogenase / enoyl-CoA hydratase / 3-hydroxybutyryl-CoA epimerase / enoyl-CoA isomerase: fadB.
Step 8: 3-Oxotetradecanoyl-CoA <=> Lauroyl-CoA + Acetyl-CoA. Lauroyl-CoA + Acetyl-CoA <=> CoA + 3-Oxotetradecanoyl-CoA (R03858, EC 2.3.1.16). Catalysed by acetyl-CoA acyltransferase: fadI, fadA.
Step 9: Lauroyl-CoA <=> 2-trans-Dodecenoyl-CoA. Lauroyl-CoA + FAD <=> 2-trans-Dodecenoyl-CoA + FADH2 (R03857, EC 1.3.99.-). Catalysed by acyl-CoA dehydrogenase: fadE.
Step 10: 2-trans-Dodecenoyl-CoA <=> (S)-3-Hydroxydodecanoyl-CoA. (S)-3-Hydroxydodecanoyl-CoA <=> 2-trans-Dodecenoyl-CoA + H2O (R04170, EC 4.2.1.17). Catalysed by enoyl-CoA hydratase: P2W74_11640; 3-hydroxyacyl-CoA dehydrogenase / enoyl-CoA hydratase / 3-hydroxybutyryl-CoA epimerase: fadJ; 3-hydroxyacyl-CoA dehydrogenase / enoyl-CoA hydratase / 3-hydroxybutyryl-CoA epimerase / enoyl-CoA isomerase: fadB.
Step 11: (S)-3-Hydroxydodecanoyl-CoA <=> 3-Oxododecanoyl-CoA. (S)-3-Hydroxydodecanoyl-CoA + NAD+ <=> 3-Oxododecanoyl-CoA + NADH + H+ (R04741, EC 1.1.1.35). Catalysed by 3-hydroxyacyl-CoA dehydrogenase / enoyl-CoA hydratase / 3-hydroxybutyryl-CoA epimerase: fadJ; 3-hydroxyacyl-CoA dehydrogenase / enoyl-CoA hydratase / 3-hydroxybutyryl-CoA epimerase / enoyl-CoA isomerase: fadB.
Step 12: 3-Oxododecanoyl-CoA <=> Decanoyl-CoA + Acetyl-CoA. Decanoyl-CoA + Acetyl-CoA <=> CoA + 3-Oxododecanoyl-CoA (R04742, EC 2.3.1.16). Catalysed by acetyl-CoA acyltransferase: fadI, fadA.
Step 13: Decanoyl-CoA <=> trans-Dec-2-enoyl-CoA. Decanoyl-CoA + FAD <=> trans-Dec-2-enoyl-CoA + FADH2 (R04754, EC 1.3.99.-). Catalysed by acyl-CoA dehydrogenase: fadE.
Step 14: trans-Dec-2-enoyl-CoA <=> (S)-Hydroxydecanoyl-CoA. (S)-Hydroxydecanoyl-CoA <=> trans-Dec-2-enoyl-CoA + H2O (R04744, EC 4.2.1.17). Catalysed by enoyl-CoA hydratase: P2W74_11640; 3-hydroxyacyl-CoA dehydrogenase / enoyl-CoA hydratase / 3-hydroxybutyryl-CoA epimerase: fadJ; 3-hydroxyacyl-CoA dehydrogenase / enoyl-CoA hydratase / 3-hydroxybutyryl-CoA epimerase / enoyl-CoA isomerase: fadB.
Step 15: (S)-Hydroxydecanoyl-CoA <=> 3-Oxodecanoyl-CoA. Reaction R04743. No gene is listed for this step.
Step 16: 3-Oxodecanoyl-CoA <=> Octanoyl-CoA + Acetyl-CoA. Octanoyl-CoA + Acetyl-CoA <=> CoA + 3-Oxodecanoyl-CoA (R03778, EC 2.3.1.16). Catalysed by acetyl-CoA acyltransferase: fadI, fadA.
Step 17: Octanoyl-CoA <=> trans-Oct-2-enoyl-CoA. Octanoyl-CoA + FAD <=> trans-Oct-2-enoyl-CoA + FADH2 (R03777, EC 1.3.99.-). Catalysed by acyl-CoA dehydrogenase: fadE.
Step 18: trans-Oct-2-enoyl-CoA <=> (S)-3-Hydroxyoctanoyl-CoA. (S)-3-Hydroxyoctanoyl-CoA <=> trans-Oct-2-enoyl-CoA + H2O (R04746, EC 4.2.1.17). Catalysed by enoyl-CoA hydratase: P2W74_11640; 3-hydroxyacyl-CoA dehydrogenase / enoyl-CoA hydratase / 3-hydroxybutyryl-CoA epimerase: fadJ; 3-hydroxyacyl-CoA dehydrogenase / enoyl-CoA hydratase / 3-hydroxybutyryl-CoA epimerase / enoyl-CoA isomerase: fadB.
Step 19: (S)-3-Hydroxyoctanoyl-CoA <=> 3-Oxooctanoyl-CoA. (S)-3-Hydroxyoctanoyl-CoA + NAD+ <=> 3-Oxooctanoyl-CoA + NADH + H+ (R04745, EC 1.1.1.35). Catalysed by 3-hydroxyacyl-CoA dehydrogenase / enoyl-CoA hydratase / 3-hydroxybutyryl-CoA epimerase: fadJ; 3-hydroxyacyl-CoA dehydrogenase / enoyl-CoA hydratase / 3-hydroxybutyryl-CoA epimerase / enoyl-CoA isomerase: fadB.
Step 20: 3-Oxooctanoyl-CoA <=> Hexanoyl-CoA + Acetyl-CoA. Hexanoyl-CoA + Acetyl-CoA <=> CoA + 3-Oxooctanoyl-CoA (R04747, EC 2.3.1.16). Catalysed by acetyl-CoA acyltransferase: fadI, fadA.
Step 21: Hexanoyl-CoA <=> trans-Hex-2-enoyl-CoA. Hexanoyl-CoA + FAD <=> trans-Hex-2-enoyl-CoA + FADH2 (R04751, EC 1.3.99.-). Catalysed by acyl-CoA dehydrogenase: fadE.
Step 22: trans-Hex-2-enoyl-CoA <=> (S)-Hydroxyhexanoyl-CoA. (S)-Hydroxyhexanoyl-CoA <=> trans-Hex-2-enoyl-CoA + H2O (R04749, EC 4.2.1.17). Catalysed by enoyl-CoA hydratase: P2W74_11640; 3-hydroxyacyl-CoA dehydrogenase / enoyl-CoA hydratase / 3-hydroxybutyryl-CoA epimerase: fadJ; 3-hydroxyacyl-CoA dehydrogenase / enoyl-CoA hydratase / 3-hydroxybutyryl-CoA epimerase / enoyl-CoA isomerase: fadB.
Step 23: (S)-Hydroxyhexanoyl-CoA <=> 3-Oxohexanoyl-CoA. (S)-Hydroxyhexanoyl-CoA + NAD+ <=> 3-Oxohexanoyl-CoA + NADH + H+ (R04748, EC 1.1.1.35). Catalysed by 3-hydroxyacyl-CoA dehydrogenase / enoyl-CoA hydratase / 3-hydroxybutyryl-CoA epimerase: fadJ; 3-hydroxyacyl-CoA dehydrogenase / enoyl-CoA hydratase / 3-hydroxybutyryl-CoA epimerase / enoyl-CoA isomerase: fadB.
Step 24: 3-Oxohexanoyl-CoA <=> Butanoyl-CoA + Acetyl-CoA. Acetyl-CoA + Butanoyl-CoA <=> CoA + 3-Oxohexanoyl-CoA (R01177, EC 2.3.1.16, 2.3.1.9). Catalysed by acetyl-CoA C-acetyltransferase: P2W74_04305, P2W74_07630, P2W74_12110; acetyl-CoA acyltransferase: fadI, fadA.
Step 25: Butanoyl-CoA <=> Crotonoyl-CoA. Butanoyl-CoA + FAD <=> FADH2 + Crotonoyl-CoA (R01175, EC 1.3.99.-). Catalysed by acyl-CoA dehydrogenase: fadE.
Step 26: Crotonoyl-CoA <=> (S)-3-Hydroxybutanoyl-CoA. (S)-3-Hydroxybutanoyl-CoA <=> Crotonoyl-CoA + H2O (R03026, EC 4.2.1.17). Catalysed by enoyl-CoA hydratase: P2W74_11640; 3-hydroxyacyl-CoA dehydrogenase / enoyl-CoA hydratase / 3-hydroxybutyryl-CoA epimerase: fadJ; 3-hydroxyacyl-CoA dehydrogenase / enoyl-CoA hydratase / 3-hydroxybutyryl-CoA epimerase / enoyl-CoA isomerase: fadB.
Step 27: (S)-3-Hydroxybutanoyl-CoA <=> Acetoacetyl-CoA. (S)-3-Hydroxybutanoyl-CoA + NAD+ <=> Acetoacetyl-CoA + NADH + H+ (R01975, EC 1.1.1.35). Catalysed by 3-hydroxyacyl-CoA dehydrogenase / enoyl-CoA hydratase / 3-hydroxybutyryl-CoA epimerase: fadJ; 3-hydroxyacyl-CoA dehydrogenase / enoyl-CoA hydratase / 3-hydroxybutyryl-CoA epimerase / enoyl-CoA isomerase: fadB.
Step 28: Acetoacetyl-CoA <=> Acetyl-CoA. 2 Acetyl-CoA <=> CoA + Acetoacetyl-CoA (R00238, EC 2.3.1.16, 2.3.1.9). Catalysed by acetyl-CoA C-acetyltransferase: P2W74_04305, P2W74_07630, P2W74_12110; acetyl-CoA acyltransferase: fadI, fadA.

Tetrahydrofolate biosynthesis, GTP => THF (module M00126, complete in this genome):
Step 1: GTP <=> Formamidopyrimidine nucleoside triphosphate. GTP + H2O <=> Formamidopyrimidine nucleoside triphosphate (R00428, EC 3.5.4.16). Catalysed by GTP cyclohydrolase IA: folE (P2W74_07960).
Step 2: Formamidopyrimidine nucleoside triphosphate <=> 2,5-Diaminopyrimidine nucleoside triphosphate. Formamidopyrimidine nucleoside triphosphate + H2O <=> 2,5-Diaminopyrimidine nucleoside triphosphate + Formate (R05046, EC 3.5.4.16). Catalysed by GTP cyclohydrolase IA: folE.
Step 3: 2,5-Diaminopyrimidine nucleoside triphosphate <=> 2,5-Diamino-6-(5'-triphosphoryl-3',4'-trihydroxy-2'-oxopentyl)-amino-4-oxopyrimidine (R05048, EC 3.5.4.16). Catalysed by GTP cyclohydrolase IA: folE.
Step 4: 2,5-Diamino-6-(5'-triphosphoryl-3',4'-trihydroxy-2'-oxopentyl)-amino-4-oxopyrimidine <=> 7,8-Dihydroneopterin 3'-triphosphate. 7,8-Dihydroneopterin 3'-triphosphate + H2O <=> 2,5-Diamino-6-(5'-triphosphoryl-3',4'-trihydroxy-2'-oxopentyl)-amino-4-oxopyrimidine (R04639, EC 3.5.4.16). Catalysed by GTP cyclohydrolase IA: folE.
Step 5: 7,8-Dihydroneopterin 3'-triphosphate <=> Dihydroneopterin phosphate. 7,8-Dihydroneopterin 3'-triphosphate + H2O <=> Dihydroneopterin phosphate + Diphosphate (R04638, EC 3.6.1.67). Catalysed by dihydroneopterin triphosphate diphosphatase: nudB (P2W74_10005).
Step 6: Dihydroneopterin phosphate <=> 7,8-Dihydroneopterin. Reaction R04621. No gene is listed for this step.
  Alternative to steps 5-6: 7,8-Dihydroneopterin 3'-triphosphate <=> 7,8-Dihydroneopterin. 7,8-Dihydroneopterin 3'-triphosphate + 3 H2O <=> 7,8-Dihydroneopterin + 3 Orthophosphate (R04620, EC 3.1.3.1). Catalysed by alkaline phosphatase: phoA (P2W74_17620).
Step 7: 7,8-Dihydroneopterin <=> 6-(Hydroxymethyl)-7,8-dihydropterin. 7,8-Dihydroneopterin <=> Glycolaldehyde + 6-(Hydroxymethyl)-7,8-dihydropterin (R03504, EC 4.1.2.25). Catalysed by 7,8-dihydroneopterin aldolase/epimerase/oxygenase: folB (P2W74_03255).
Step 8: 6-(Hydroxymethyl)-7,8-dihydropterin <=> 6-Hydroxymethyl-7,8-dihydropterin diphosphate. ATP + 6-(Hydroxymethyl)-7,8-dihydropterin <=> AMP + 6-Hydroxymethyl-7,8-dihydropterin diphosphate (R03503, EC 2.7.6.3). Catalysed by 2-amino-4-hydroxy-6-hydroxymethyldihydropteridine diphosphokinase: folK (P2W74_18835).
Step 9: From the product of step 7: 6-(Hydroxymethyl)-7,8-dihydropterin <=> Dihydropteroate. 6-(Hydroxymethyl)-7,8-dihydropterin + 4-Aminobenzoate <=> Dihydropteroate + H2O (R03066, EC 2.5.1.15). Catalysed by dihydropteroate synthase: folP (P2W74_02510).
Step 10: From the product of step 8: 6-Hydroxymethyl-7,8-dihydropterin diphosphate <=> Dihydropteroate. 6-Hydroxymethyl-7,8-dihydropterin diphosphate + 4-Aminobenzoate <=> Diphosphate + Dihydropteroate (R03067, EC 2.5.1.15). Catalysed by dihydropteroate synthase: folP.
Step 11: Dihydropteroate <=> Dihydrofolate. ATP + Dihydropteroate + L-Glutamate <=> ADP + Orthophosphate + Dihydrofolate (R02237, EC 6.3.2.12, 6.3.2.17). Catalysed by dihydrofolate synthase / folylpolyglutamate synthase: folC (P2W74_07230).
Step 12: Dihydrofolate <=> Tetrahydrofolate. Tetrahydrofolate + NAD+ <=> Dihydrofolate + NADH + H+ (R00936, EC 1.5.1.3). Catalysed by dihydrofolate reductase: folA (P2W74_19285); dihydromonapterin reductase / dihydrofolate reductase: folM (P2W74_12520). Alternatively: Tetrahydrofolate + NADP+ <=> Dihydrofolate + NADPH + H+ (R00939, EC 1.5.1.3). Catalysed by dihydrofolate reductase: folA; dihydromonapterin reductase / dihydrofolate reductase: folM.

Pentose phosphate pathway (Pentose phosphate cycle) (module M00004, complete in this genome):
Step 1: beta-D-Glucose 6-phosphate <=> D-Glucono-1,5-lactone 6-phosphate. beta-D-Glucose 6-phosphate + NADP+ <=> D-Glucono-1,5-lactone 6-phosphate + NADPH + H+ (R02736, EC 1.1.1.363, 1.1.1.49). Catalysed by glucose-6-phosphate 1-dehydrogenase: zwf (P2W74_14045). Alternatively: beta-D-Glucose 6-phosphate + NAD+ <=> D-Glucono-1,5-lactone 6-phosphate + NADH + H+ (R10907, EC 1.1.1.363). Catalysed by glucose-6-phosphate 1-dehydrogenase: zwf.
Step 2: D-Glucono-1,5-lactone 6-phosphate <=> 6-Phospho-D-gluconate. D-Glucono-1,5-lactone 6-phosphate + H2O <=> 6-Phospho-D-gluconate (R02035, EC 3.1.1.31). Catalysed by 6-phosphogluconolactonase: pgl (P2W74_15730).
Step 3: 6-Phospho-D-gluconate <=> D-Ribulose 5-phosphate. 6-Phospho-D-gluconate + NADP+ <=> D-Ribulose 5-phosphate + CO2 + NADPH + H+ (R01528, EC 1.1.1.44). Catalysed by 6-phosphogluconate dehydrogenase: gndA (P2W74_08540). Alternatively: 6-Phospho-D-gluconate + NAD+ <=> D-Ribulose 5-phosphate + CO2 + NADH + H+ (R10221, EC 1.1.1.343). Catalysed by 6-phosphogluconate dehydrogenase: gndA.
Step 4: D-Ribulose 5-phosphate <=> D-Xylulose 5-phosphate (R01529, EC 5.1.3.1). Catalysed by ribulose-phosphate 3-epimerase: rpe (P2W74_01545).
Step 5: From the product of step 3: D-Ribulose 5-phosphate <=> D-Ribose 5-phosphate. D-Ribose 5-phosphate <=> D-Ribulose 5-phosphate (R01056, EC 5.3.1.6). Catalysed by ribose 5-phosphate isomerase A: rpiA (P2W74_03870).
Step 6: D-Ribose 5-phosphate + D-Xylulose 5-phosphate <=> Sedoheptulose 7-phosphate + D-Glyceraldehyde 3-phosphate. Sedoheptulose 7-phosphate + D-Glyceraldehyde 3-phosphate <=> D-Ribose 5-phosphate + D-Xylulose 5-phosphate (R01641, EC 2.2.1.1). Catalysed by transketolase: tkt (P2W74_03780), tkt (P2W74_06635).
Step 7: Sedoheptulose 7-phosphate + D-Glyceraldehyde 3-phosphate <=> D-Erythrose 4-phosphate + D-Fructose 6-phosphate (R08575, EC 2.2.1.2). Catalysed by transaldolase: tal (P2W74_06640), tal (P2W74_19460).
Step 8: D-Erythrose 4-phosphate + D-Xylulose 5-phosphate <=> D-Fructose 6-phosphate + D-Glyceraldehyde 3-phosphate. D-Fructose 6-phosphate + D-Glyceraldehyde 3-phosphate <=> D-Erythrose 4-phosphate + D-Xylulose 5-phosphate (R01067, EC 2.2.1.1). Catalysed by transketolase: tkt.
Step 9: D-Fructose 6-phosphate <=> alpha-D-Glucose 6-phosphate. alpha-D-Glucose 6-phosphate <=> D-Fructose 6-phosphate (R13199, EC 5.3.1.9). Catalysed by glucose-6-phosphate isomerase: pgi (P2W74_21620).
Step 10: alpha-D-Glucose 6-phosphate <=> beta-D-Glucose 6-phosphate (R02739, EC 5.1.3.15, 5.3.1.9). Catalysed by glucose-6-phosphate 1-epimerase: P2W74_13450; glucose-6-phosphate isomerase: pgi.

Valine/isoleucine biosynthesis, pyruvate => valine / 2-oxobutanoate => isoleucine (module M00019, complete in this genome):
Step 1: Pyruvate <=> (S)-2-Acetolactate. (S)-2-Acetolactate + CO2 <=> 2 Pyruvate (R00226, EC 2.2.1.6). Catalysed by acetolactate synthase I/II/III large subunit: ilvB (P2W74_00125), ilvI (P2W74_19150), ilvG (P2W74_23115); acetolactate synthase I/III small subunit: ilvN (P2W74_00130), ilvN (P2W74_19145); acetolactate synthase II small subunit: ilvM (P2W74_23110).
Step 2: (S)-2-Acetolactate <=> 3-Hydroxy-3-methyl-2-oxobutanoic acid (R05071, EC 1.1.1.86). Catalysed by ketol-acid reductoisomerase: ilvC (P2W74_23085).
Step 3: 3-Hydroxy-3-methyl-2-oxobutanoic acid => (R)-2,3-Dihydroxy-3-methylbutanoate. (R)-2,3-Dihydroxy-3-methylbutanoate + NADP+ <=> 3-Hydroxy-3-methyl-2-oxobutanoic acid + NADPH + H+ (R04440, EC 1.1.1.86). Catalysed by ketol-acid reductoisomerase: ilvC.
  Alternative to steps 2-3: (S)-2-Acetolactate => (R)-2,3-Dihydroxy-3-methylbutanoate. (R)-2,3-Dihydroxy-3-methylbutanoate + NADP+ <=> (S)-2-Acetolactate + NADPH + H+ (R04439, EC 1.1.1.86). Catalysed by ketol-acid reductoisomerase: ilvC.
Step 4: (R)-2,3-Dihydroxy-3-methylbutanoate <=> 3-Methyl-2-oxobutanoic acid. (R)-2,3-Dihydroxy-3-methylbutanoate <=> 3-Methyl-2-oxobutanoic acid + H2O (R04441, EC 4.2.1.9). Catalysed by dihydroxy-acid dehydratase: P2W74_01360, ilvD (P2W74_23100).
Step 5: 3-Methyl-2-oxobutanoic acid <=> L-Valine. L-Valine + 2-Oxoglutarate <=> 3-Methyl-2-oxobutanoic acid + L-Glutamate (R01214, EC 2.6.1.42). Catalysed by branched-chain amino acid aminotransferase: P2W74_23105.
Step 6: New starting compound: 2-Oxobutanoate <=> (S)-2-Aceto-2-hydroxybutanoate. Pyruvate + 2-Oxobutanoate <=> (S)-2-Aceto-2-hydroxybutanoate + CO2 (R08648, EC 2.2.1.6). Catalysed by acetolactate synthase I/II/III large subunit: ilvB, ilvI, ilvG; acetolactate synthase I/III small subunit: ilvN; acetolactate synthase II small subunit: ilvM.
Step 7: (S)-2-Aceto-2-hydroxybutanoate <=> (R)-3-Hydroxy-3-methyl-2-oxopentanoate (R05069, EC 1.1.1.86). Catalysed by ketol-acid reductoisomerase: ilvC.
Step 8: (R)-3-Hydroxy-3-methyl-2-oxopentanoate => (R)-2,3-Dihydroxy-3-methylpentanoate. (R)-2,3-Dihydroxy-3-methylpentanoate + NADP+ <=> (R)-3-Hydroxy-3-methyl-2-oxopentanoate + NADPH + H+ (R05068, EC 1.1.1.86). Catalysed by ketol-acid reductoisomerase: ilvC.
Step 9: (R)-2,3-Dihydroxy-3-methylpentanoate <=> (S)-3-Methyl-2-oxopentanoic acid. (R)-2,3-Dihydroxy-3-methylpentanoate <=> (S)-3-Methyl-2-oxopentanoic acid + H2O (R05070, EC 4.2.1.9). Catalysed by dihydroxy-acid dehydratase: P2W74_01360, ilvD.
Step 10: (S)-3-Methyl-2-oxopentanoic acid <=> L-Isoleucine. L-Isoleucine + 2-Oxoglutarate <=> (S)-3-Methyl-2-oxopentanoic acid + L-Glutamate (R02199, EC 2.6.1.42). Catalysed by branched-chain amino acid aminotransferase: P2W74_23105.

Heme biosynthesis, plants and bacteria, glutamate => heme (module M00121, complete in this genome):
Step 1: L-Glutamate <=> L-Glutamyl-tRNA(Glu). tRNA(Glu) + L-Glutamate + ATP <=> L-Glutamyl-tRNA(Glu) + Diphosphate + AMP (R05578, EC 6.1.1.17). Catalysed by glutamyl-tRNA synthetase: gltX (P2W74_06935).
Step 2: L-Glutamyl-tRNA(Glu) <=> (S)-4-Amino-5-oxopentanoate. L-Glutamyl-tRNA(Glu) + NADPH + H+ <=> (S)-4-Amino-5-oxopentanoate + tRNA(Glu) + NADP+ (R04109, EC 1.2.1.70). Catalysed by glutamyl-tRNA reductase: hemA (P2W74_10490).
Step 3: (S)-4-Amino-5-oxopentanoate <=> 5-Aminolevulinate. 5-Aminolevulinate <=> (S)-4-Amino-5-oxopentanoate (R02272, EC 5.4.3.8). Catalysed by glutamate-1-semialdehyde 2,1-aminomutase: hemL (P2W74_18775).
Step 4: 5-Aminolevulinate <=> Porphobilinogen. 2 5-Aminolevulinate <=> Porphobilinogen + 2 H2O (R00036, EC 4.2.1.24). Catalysed by porphobilinogen synthase: hemB (P2W74_17670).
Step 5: Porphobilinogen <=> Hydroxymethylbilane. 4 Porphobilinogen + H2O <=> Hydroxymethylbilane + 4 Ammonia (R00084, EC 2.5.1.61). Catalysed by hydroxymethylbilane synthase: hemC (P2W74_22945).
Step 6: Hydroxymethylbilane <=> Uroporphyrinogen III. Hydroxymethylbilane <=> Uroporphyrinogen III + H2O (R03165, EC 4.2.1.75). Catalysed by uroporphyrinogen-III synthase: hemD (P2W74_22950).
Step 7: Uroporphyrinogen III <=> Coproporphyrinogen III. Uroporphyrinogen III <=> Coproporphyrinogen III + 4 CO2 (R03197, EC 4.1.1.37). Catalysed by uroporphyrinogen decarboxylase: hemE (P2W74_21755).
Step 8: Coproporphyrinogen III <=> Protoporphyrinogen IX. Coproporphyrinogen III + Oxygen <=> Protoporphyrinogen IX + 2 CO2 + 2 H2O (R03220, EC 1.3.3.3). Catalysed by coproporphyrinogen III oxidase: hemF (P2W74_06745). Alternatively: Coproporphyrinogen III + 2 S-Adenosyl-L-methionine <=> Protoporphyrinogen IX + 2 CO2 + 2 L-Methionine + 2 5'-Deoxyadenosine (R06895, EC 1.3.98.3). Catalysed by oxygen-independent coproporphyrinogen III oxidase: hemN (P2W74_22665).
Step 9: Protoporphyrinogen IX <=> Protoporphyrin. Protoporphyrinogen IX + 3 Quinone <=> Protoporphyrin + 3 Hydroquinone (R09489, EC 1.3.5.3). Catalysed by menaquinone-dependent protoporphyrinogen oxidase: hemG (P2W74_22745).
Step 10: Protoporphyrin <=> Heme. Protoporphyrin + Fe2+ <=> Heme + 2 H+ (R00310, EC 4.98.1.1). Catalysed by protoporphyrin/coproporphyrin ferrochelatase: hemH (P2W74_17045).

Glycolysis (Embden-Meyerhof pathway), glucose => pyruvate (module M00001, complete in this genome):
Step 1: alpha-D-Glucose <=> alpha-D-Glucose 6-phosphate. ATP + alpha-D-Glucose <=> ADP + alpha-D-Glucose 6-phosphate (R01786, EC 2.7.1.2). Catalysed by glucokinase: glk (P2W74_06995); glucokinase: P2W74_08215.
Step 2: alpha-D-Glucose 6-phosphate <=> D-Fructose 6-phosphate. Reaction R13199 (pgi), as in step 9 of module M00004.
Step 3: D-Fructose 6-phosphate <=> D-Fructose 1,6-bisphosphate. ATP + D-Fructose 6-phosphate <=> ADP + D-Fructose 1,6-bisphosphate (R00756, EC 2.7.1.11). Catalysed by 6-phosphofructokinase 1: pfkA (P2W74_22200), P2W74_22515; 6-phosphofructokinase 2: pfkB (P2W74_13195).
